AGORA2 Escherichia coli KTE163: Transport, periplasmatic (part 1 of 6)
Organism: Escherichia coli KTE163
1165 reactions.

1. 1,5-Diaminopentane diffusion extracellular to periplasm (15DAPtex)
   1,5-Diaminopentane [extracellular space] <=> 1,5-Diaminopentane [periplasm]

2. Lysine/Cadaverine antiporter, periplasmatic (CADVtpp)
   1,5-Diaminopentane [cytosol] + proton [periplasm] + L-lysine [periplasm] <=> 1,5-Diaminopentane [periplasm] + proton [cytosol] + L-lysine [cytosol]

3. L-lysine reversible transport via proton symport, periplasmatic (LYSt2rpp)
   proton [periplasm] + L-lysine [periplasm] <=> proton [cytosol] + L-lysine [cytosol]

4. L-lysine transport out via proton antiport (cytoplasm to extracellular), periplasmatic (LYSt3pp)
   proton [periplasm] + L-lysine [cytosol] => proton [cytosol] + L-lysine [periplasm]

5. L-lysine diffusion extracellular to periplasm (LYS_Ltex)
   L-lysine [extracellular space] <=> L-lysine [periplasm]

6. 1,5-Diaminopentane (cadaverine) export, periplasmatic (15DAPtpp)
   1,5-Diaminopentane [cytosol] => 1,5-Diaminopentane [periplasm]

7. 1-hydroxy S-ibuprofen-glucuronide diffusion extracellular to periplasm (1HIBUPGLU_Stex)
   1-hydroxy S-ibuprofen-glucuronide [extracellular space] <=> 1-hydroxy S-ibuprofen-glucuronide [periplasm]

8. Glucuronate transport in via proton symport (in),1-hydroxy S-ibuprofen-glucuronide, periplasmatic (1HIBUPGLU_St2pp)
   1-hydroxy S-ibuprofen-glucuronide [periplasm] + proton [periplasm] => 1-hydroxy S-ibuprofen-glucuronide [cytosol] + proton [cytosol]

9. beta-glucuronidase reaction product export,1-hydroxy S-ibuprofen, periplasmatic (1HIBUP_Stepp)
   1-hydroxy S-ibuprofen [cytosol] => 1-hydroxy S-ibuprofen [periplasm]

10. 1-hydroxy S-ibuprofen diffusion extracellular to periplasm (1HIBUP_Stex)
   1-hydroxy S-ibuprofen [extracellular space] <=> 1-hydroxy S-ibuprofen [periplasm]

11. 1-OH-midazolam-glucuronide diffusion extracellular to periplasm (1HMDGLUCtex)
   1-OH-midazolam-glucuronide [extracellular space] <=> 1-OH-midazolam-glucuronide [periplasm]

12. Glucuronate transport in via proton symport 1-OH-midazolam-glucuronide, periplasmatic (1HMDGLUCt2pp)
   1-OH-midazolam-glucuronide [periplasm] + proton [periplasm] => 1-OH-midazolam-glucuronide [cytosol] + proton [cytosol]

13. beta-glucuronidase reaction product export 1-OH-midazolam, periplasmatic (1OHMDZtepp)
   1-OH-midazolam [cytosol] => 1-OH-midazolam [periplasm]

14. 1-OH-midazolam diffusion extracellular to periplasm (1OHMDZtex)
   1-OH-midazolam [extracellular space] <=> 1-OH-midazolam [periplasm]

15. 2-Dehydro-3-deoxy-D-gluconate diffusion extracellular to periplasm (2DDGLCNtex)
   2-Dehydro-3-deoxy-D-gluconate [extracellular space] <=> 2-Dehydro-3-deoxy-D-gluconate [periplasm]

16. 2-dehydro-3-deoxy-D-gluconate transport via proton symport, reversible, periplasmatic (DDGLCNt2rpp)
   2-Dehydro-3-deoxy-D-gluconate [periplasm] + proton [periplasm] <=> 2-Dehydro-3-deoxy-D-gluconate [cytosol] + proton [cytosol]

17. 2-Demethylmenaquinone 8 diffusion extracellular to periplasm (2DMMQ8tex)
   2-Demethylmenaquinone 8 [extracellular space] <=> 2-Demethylmenaquinone 8 [periplasm]

18. 2-Demethylmenaquinone 8 uptake via ABC transporter, periplasmatic (2DMMQ8abcpp)
   2-Demethylmenaquinone 8 [periplasm] + ATP [cytosol] + Water [cytosol] => 2-Demethylmenaquinone 8 [cytosol] + ADP [cytosol] + proton [cytosol] + hydrogenphosphate [cytosol]

19. 2-hydroxy-atorvastatin-acyl-glucuronide diffusion extracellular to periplasm (2HATVACIDGLUCtex)
   2-hydroxy-atorvastatin-acyl-glucuronide [extracellular space] <=> 2-hydroxy-atorvastatin-acyl-glucuronide [periplasm]

20. Glucuronate transport in via proton symport 2-hydroxy-atorvastatin-acyl-glucuronide, periplasmatic (2HATVACIDGLUCt2pp)
   2-hydroxy-atorvastatin-acyl-glucuronide [periplasm] + proton [periplasm] => 2-hydroxy-atorvastatin-acyl-glucuronide [cytosol] + proton [cytosol]

21. beta-glucuronidase reaction product export 2-hydroxy-atorvastatin-acid / ortho-hydroxy-atorvastatin acid, periplasmatic (2HATVACIDtepp)
   2-hydroxy-atorvastatin-acid / ortho-hydroxy-atorvastatin acid [cytosol] => 2-hydroxy-atorvastatin-acid / ortho-hydroxy-atorvastatin acid [periplasm]

22. 2-hydroxy-atorvastatin-acid / ortho-hydroxy-atorvastatin acid diffusion extracellular to periplasm (2HATVACIDtex)
   2-hydroxy-atorvastatin-acid / ortho-hydroxy-atorvastatin acid [extracellular space] <=> 2-hydroxy-atorvastatin-acid / ortho-hydroxy-atorvastatin acid [periplasm]

23. 2-hydroxy-atorvastatin-lactone-glucuronide diffusion extracellular to periplasm (2HATVLACGLUCtex)
   2-hydroxy-atorvastatin-lactone-glucuronide [extracellular space] <=> 2-hydroxy-atorvastatin-lactone-glucuronide [periplasm]

24. Glucuronate transport in via proton symport 2-hydroxy-atorvastatin-lactone-glucuronide, periplasmatic (2HATVLACGLUCt2pp)
   2-hydroxy-atorvastatin-lactone-glucuronide [periplasm] + proton [periplasm] => 2-hydroxy-atorvastatin-lactone-glucuronide [cytosol] + proton [cytosol]

25. beta-glucuronidase reaction product export 2-hydroxy-atorvastatin-lactone / ortho-hydroxy-atorvastatin lactone, periplasmatic (2HATVLACtepp)
   2-hydroxy-atorvastatin-lactone / ortho-hydroxy-atorvastatin lactone [cytosol] => 2-hydroxy-atorvastatin-lactone / ortho-hydroxy-atorvastatin lactone [periplasm]

26. 2-hydroxy-atorvastatin-lactone / ortho-hydroxy-atorvastatin lactone diffusion extracellular to periplasm (2HATVLACtex)
   2-hydroxy-atorvastatin-lactone / ortho-hydroxy-atorvastatin lactone [extracellular space] <=> 2-hydroxy-atorvastatin-lactone / ortho-hydroxy-atorvastatin lactone [periplasm]

27. 2-hydroxy S-ibuprofen-glucuronide diffusion extracellular to periplasm (2HIBUPGLU_Stex)
   2-hydroxy S-ibuprofen-glucuronide [extracellular space] <=> 2-hydroxy S-ibuprofen-glucuronide [periplasm]

28. Glucuronate transport in via proton symport (in),2-hydroxy S-ibuprofen-glucuronide, periplasmatic (2HIBUPGLU_St2pp)
   2-hydroxy S-ibuprofen-glucuronide [periplasm] + proton [periplasm] => 2-hydroxy S-ibuprofen-glucuronide [cytosol] + proton [cytosol]

29. beta-glucuronidase reaction product export,2-hydroxy-S-ibuprofen, periplasmatic (2HIBUP_Stepp)
   2-hydroxy-S-ibuprofen [cytosol] => 2-hydroxy-S-ibuprofen [periplasm]

30. 2-hydroxy-S-ibuprofen diffusion extracellular to periplasm (2HIBUP_Stex)
   2-hydroxy-S-ibuprofen [extracellular space] <=> 2-hydroxy-S-ibuprofen [periplasm]

31. 2-Oxobutanoate diffusion extracellular to periplasm (2OBUTtex)
   2-Oxobutanoate [extracellular space] <=> 2-Oxobutanoate [periplasm]

32. 2-Oxobutanoate transport via proton symport, reversible, periplasmatic (2OBUTt2rpp)
   2-Oxobutanoate [periplasm] + proton [periplasm] <=> 2-Oxobutanoate [cytosol] + proton [cytosol]

33. 2-Hydroxy Carbamazepine Glucuronide diffusion extracellular to periplasm (2OH_CBZ_GLCtex)
   2-Hydroxy Carbamazepine Glucuronide [extracellular space] <=> 2-Hydroxy Carbamazepine Glucuronide [periplasm]

34. Glucuronate transport in via proton symport 2-Hydroxy Carbamazepine Glucuronide, periplasmatic (2OH_CBZ_GLCt2pp)
   2-Hydroxy Carbamazepine Glucuronide [periplasm] + proton [periplasm] => 2-Hydroxy Carbamazepine Glucuronide [cytosol] + proton [cytosol]

35. beta-glucuronidase reaction product export 2-Hydroxycarbamazepine, periplasmatic (2OH_CBZtepp)
   2-Hydroxycarbamazepine [cytosol] => 2-Hydroxycarbamazepine [periplasm]

36. 2-Hydroxycarbamazepine diffusion extracellular to periplasm (2OH_CBZtex)
   2-Hydroxycarbamazepine [extracellular space] <=> 2-Hydroxycarbamazepine [periplasm]

37. 2-Hydroxymetronidazole Glucuronide diffusion extracellular to periplasm (2OH_MTZ_GLCtex)
   2-Hydroxymetronidazole Glucuronide [extracellular space] <=> 2-Hydroxymetronidazole Glucuronide [periplasm]

38. Glucuronate transport in via proton symport 2-Hydroxymetronidazole Glucuronide, periplasmatic (2OH_MTZ_GLCt2pp)
   2-Hydroxymetronidazole Glucuronide [periplasm] + proton [periplasm] => 2-Hydroxymetronidazole Glucuronide [cytosol] + proton [cytosol]

39. beta-glucuronidase reaction product export 2-Hydroxymetronidazole, periplasmatic (2OH_MTZtepp)
   2-Hydroxymetronidazole [cytosol] => 2-Hydroxymetronidazole [periplasm]

40. 2-Hydroxymetronidazole diffusion extracellular to periplasm (2OH_MTZtex)
   2-Hydroxymetronidazole [extracellular space] <=> 2-Hydroxymetronidazole [periplasm]

41. (3,4-dihydroxyphenyl)acetate diffusion extracellular to periplasm (34DHPHAtex)
   (3,4-dihydroxyphenyl)acetate [extracellular space] <=> (3,4-dihydroxyphenyl)acetate [periplasm]

42. (3,4-dihydroxyphenyl)acetate transport in via proton symport reversible, periplasmatic (34DHPHAt2rpp)
   (3,4-dihydroxyphenyl)acetate [periplasm] + proton [periplasm] <=> (3,4-dihydroxyphenyl)acetate [cytosol] + proton [cytosol]

43. L-dopa diffusion extracellular to periplasm (34DHPHEtex)
   L-dopa [extracellular space] <=> L-dopa [periplasm]

44. L-Dopa/Dopamine antiport, periplasmatic (DOPA34DHPHEtpp)
   L-dopa [periplasm] + Dopamine [cytosol] <=> L-dopa [cytosol] + Dopamine [periplasm]

45. Dopamine diffusion extracellular to periplasm (DOPAtex)
   Dopamine [extracellular space] <=> Dopamine [periplasm]

46. 3-hydroxy S-ibuprofen-glucuronide diffusion extracellular to periplasm (3HIBUPGLU_Stex)
   3-hydroxy S-ibuprofen-glucuronide [extracellular space] <=> 3-hydroxy S-ibuprofen-glucuronide [periplasm]

47. Glucuronate transport in via proton symport (in),3-hydroxy S-ibuprofen-glucuronide, periplasmatic (3HIBUPGLU_St2pp)
   3-hydroxy S-ibuprofen-glucuronide [periplasm] + proton [periplasm] => 3-hydroxy S-ibuprofen-glucuronide [cytosol] + proton [cytosol]

48. beta-glucuronidase reaction product export,3-hydroxy S-ibuprofen, periplasmatic (3HIBUP_Stepp)
   3-hydroxy S-ibuprofen [cytosol] => 3-hydroxy S-ibuprofen [periplasm]

49. 3-hydroxy S-ibuprofen diffusion extracellular to periplasm (3HIBUP_Stex)
   3-hydroxy S-ibuprofen [extracellular space] <=> 3-hydroxy S-ibuprofen [periplasm]

50. 3-Hydroxyphenylacetate diffusion extracellular to periplasm (3HPHACtex)
   3-Hydroxyphenylacetate [extracellular space] <=> 3-Hydroxyphenylacetate [periplasm]

51. 3-Hydroxyphenylacetate transport in via proton symport reversible, periplasmatic (33HPHACt2rpp)
   3-Hydroxyphenylacetate [periplasm] + proton [periplasm] <=> 3-Hydroxyphenylacetate [cytosol] + proton [cytosol]

52. beta-glucuronidase reaction product export 3-methoxy-acetaminophen, periplasmatic (3MEACMPtepp)
   3-methoxy-acetaminophen [cytosol] => 3-methoxy-acetaminophen [periplasm]

53. 3-methoxy-acetaminophen diffusion extracellular to periplasm (3MEACMPtex)
   3-methoxy-acetaminophen [extracellular space] <=> 3-methoxy-acetaminophen [periplasm]

54. 3-Hydroxy Carbamazepine Glucuronide diffusion extracellular to periplasm (3OH_CBZ_GLCtex)
   3-Hydroxy Carbamazepine Glucuronide [extracellular space] <=> 3-Hydroxy Carbamazepine Glucuronide [periplasm]

55. Glucuronate transport in via proton symport 3-Hydroxy Carbamazepine Glucuronide, periplasmatic (3OH_CBZ_GLCt2pp)
   3-Hydroxy Carbamazepine Glucuronide [periplasm] + proton [periplasm] => 3-Hydroxy Carbamazepine Glucuronide [cytosol] + proton [cytosol]

56. beta-glucuronidase reaction product export 3-Hydroxycarbamazepine, periplasmatic (3OH_CBZtepp)
   3-Hydroxycarbamazepine [cytosol] => 3-Hydroxycarbamazepine [periplasm]

57. 3-Hydroxycarbamazepine diffusion extracellular to periplasm (3OH_CBZtex)
   3-Hydroxycarbamazepine [extracellular space] <=> 3-Hydroxycarbamazepine [periplasm]

58. 3-Hydroxydesloratadine Glucuronide diffusion extracellular to periplasm (3OH_DLOR_GLCtex)
   3-Hydroxydesloratadine Glucuronide [extracellular space] <=> 3-Hydroxydesloratadine Glucuronide [periplasm]

59. Glucuronate transport in via proton symport 3-Hydroxydesloratadine Glucuronide, periplasmatic (3OH_DLOR_GLCt2pp)
   3-Hydroxydesloratadine Glucuronide [periplasm] + proton [periplasm] => 3-Hydroxydesloratadine Glucuronide [cytosol] + proton [cytosol]

60. beta-glucuronidase reaction product export 3-Hydroxydesloratadine, periplasmatic (3OH_DLORtepp)
   3-Hydroxydesloratadine [cytosol] => 3-Hydroxydesloratadine [periplasm]

61. 3-Hydroxydesloratadine diffusion extracellular to periplasm (3OH_DLORtex)
   3-Hydroxydesloratadine [extracellular space] <=> 3-Hydroxydesloratadine [periplasm]

62. 3-Hydroxy N-Desethylamiodarone Glucuronide (3-Hydroxy_MDEA_Glc) (M15) diffusion extracellular to periplasm (3OH_MDEA_GLCtex)
   3-Hydroxy N-Desethylamiodarone Glucuronide (3-Hydroxy_MDEA_Glc) (M15) [extracellular space] <=> 3-Hydroxy N-Desethylamiodarone Glucuronide (3-Hydroxy_MDEA_Glc) (M15) [periplasm]

63. Glucuronate transport in via proton symport 3-Hydroxy N-Desethylamiodarone Glucuronide (3-Hydroxy_MDEA_Glc) (M15), periplasmatic (3OH_MDEA_GLCt2pp)
   3-Hydroxy N-Desethylamiodarone Glucuronide (3-Hydroxy_MDEA_Glc) (M15) [periplasm] + proton [periplasm] => 3-Hydroxy N-Desethylamiodarone Glucuronide (3-Hydroxy_MDEA_Glc) (M15) [cytosol] + proton [cytosol]

64. beta-glucuronidase reaction product export 3-Hydroxy N-Desethylamiodarone (3-Hydroxy_MDEA) (M8), periplasmatic (3OH_MDEAtepp)
   3-Hydroxy N-Desethylamiodarone (3-Hydroxy_MDEA) (M8) [cytosol] => 3-Hydroxy N-Desethylamiodarone (3-Hydroxy_MDEA) (M8) [periplasm]

65. 3-Hydroxy N-Desethylamiodarone (3-Hydroxy_MDEA) (M8) diffusion extracellular to periplasm (3OH_MDEAtex)
   3-Hydroxy N-Desethylamiodarone (3-Hydroxy_MDEA) (M8) [extracellular space] <=> 3-Hydroxy N-Desethylamiodarone (3-Hydroxy_MDEA) (M8) [periplasm]

66. 3-Hydroxymorphinan O-Glucuronide diffusion extracellular to periplasm (3OH_MXN_GLCtex)
   3-Hydroxymorphinan O-Glucuronide [extracellular space] <=> 3-Hydroxymorphinan O-Glucuronide [periplasm]

67. Glucuronate transport in via proton symport 3-Hydroxymorphinan O-Glucuronide, periplasmatic (3OH_MXN_GLCt2pp)
   3-Hydroxymorphinan O-Glucuronide [periplasm] + proton [periplasm] => 3-Hydroxymorphinan O-Glucuronide [cytosol] + proton [cytosol]

68. beta-glucuronidase reaction product export 3-Hydroxymorphinan, periplasmatic (3OH_MXNtepp)
   3-Hydroxymorphinan [cytosol] => 3-Hydroxymorphinan [periplasm]

69. 3-Hydroxymorphinan diffusion extracellular to periplasm (3OH_MXNtex)
   3-Hydroxymorphinan [extracellular space] <=> 3-Hydroxymorphinan [periplasm]

70. 4-Aminobutanoate diffusion extracellular to periplasm (4ABUTtex)
   4-Aminobutanoate [extracellular space] <=> 4-Aminobutanoate [periplasm]

71. 4-aminobutyrate reversible transport in via proton symport, irreversible, periplasmatic (ABUTt2pp)
   4-Aminobutanoate [periplasm] + proton [periplasm] => 4-Aminobutanoate [cytosol] + proton [cytosol]

72. 4-aminobutyrate/glutamate antiport, periplasmatic (GLUABUTt7pp)
   4-Aminobutanoate [cytosol] + L-glutamate [periplasm] <=> 4-Aminobutanoate [periplasm] + L-glutamate [cytosol]

73. 4-Aminobenzoate diffusion extracellular to periplasm (4ABZtex)
   4-Aminobenzoate [extracellular space] <=> 4-Aminobenzoate [periplasm]

74. 4-aminobenzoic acid transport via proton symport, periplasmatic (4ABZt2pp)
   4-Aminobenzoate [periplasm] + proton [periplasm] => 4-Aminobenzoate [cytosol] + proton [cytosol]

75. 4-Dehydroxytempol 1-O-Glucuronide diffusion extracellular to periplasm (4DH_TPNO_1GLCtex)
   4-Dehydroxytempol 1-O-Glucuronide [extracellular space] <=> 4-Dehydroxytempol 1-O-Glucuronide [periplasm]

76. Glucuronate transport in via proton symport 4-Dehydroxytempol 1-O-Glucuronide, periplasmatic (4DH_TPNO_1GLCt2pp)
   4-Dehydroxytempol 1-O-Glucuronide [periplasm] + proton [periplasm] => 4-Dehydroxytempol 1-O-Glucuronide [cytosol] + proton [cytosol]

77. beta-glucuronidase reaction product export 4-Dehydroxytempol, periplasmatic (4DH_TPNOtepp)
   4-Dehydroxytempol [cytosol] => 4-Dehydroxytempol [periplasm]

78. 4-Dehydroxytempol diffusion extracellular to periplasm (4DH_TPNOtex)
   4-Dehydroxytempol [extracellular space] <=> 4-Dehydroxytempol [periplasm]

79. 4-OH-midazolam-glucuronide diffusion extracellular to periplasm (4HMDGLUCtex)
   4-OH-midazolam-glucuronide [extracellular space] <=> 4-OH-midazolam-glucuronide [periplasm]

80. Glucuronate transport in via proton symport 4-OH-midazolam-glucuronide, periplasmatic (4HMDGLUCt2pp)
   4-OH-midazolam-glucuronide [periplasm] + proton [periplasm] => 4-OH-midazolam-glucuronide [cytosol] + proton [cytosol]

81. (4-hydroxyphenyl)acetaldehyde diffusion extracellular to periplasm (4HOXPACDtex)
   (4-hydroxyphenyl)acetaldehyde [extracellular space] <=> (4-hydroxyphenyl)acetaldehyde [periplasm]

82. (4-hydroxyphenyl)acetaldehyde transport in via proton symport reversible, periplasmatic (4HOXPACDt2rpp)
   (4-hydroxyphenyl)acetaldehyde [periplasm] + proton [periplasm] <=> (4-hydroxyphenyl)acetaldehyde [cytosol] + proton [cytosol]

83. beta-glucuronidase reaction product export 4-OH-midazolam, periplasmatic (4OHMDZtepp)
   4-OH-midazolam [cytosol] => 4-OH-midazolam [periplasm]

84. 4-OH-midazolam diffusion extracellular to periplasm (4OHMDZtex)
   4-OH-midazolam [extracellular space] <=> 4-OH-midazolam [periplasm]

85. 4-Hydroxydiclofenac Glucuronide diffusion extracellular to periplasm (4OH_DCF_GLCtex)
   4-Hydroxydiclofenac Glucuronide [extracellular space] <=> 4-Hydroxydiclofenac Glucuronide [periplasm]

86. Glucuronate transport in via proton symport 4-Hydroxydiclofenac Glucuronide, periplasmatic (4OH_DCF_GLCt2pp)
   4-Hydroxydiclofenac Glucuronide [periplasm] + proton [periplasm] => 4-Hydroxydiclofenac Glucuronide [cytosol] + proton [cytosol]

87. beta-glucuronidase reaction product export 4-Hydroxydiclofenac, periplasmatic (4OH_DCFtepp)
   4-Hydroxydiclofenac [cytosol] => 4-Hydroxydiclofenac [periplasm]

88. 4-Hydroxydiclofenac diffusion extracellular to periplasm (4OH_DCFtex)
   4-Hydroxydiclofenac [extracellular space] <=> 4-Hydroxydiclofenac [periplasm]

89. 4-Hydroxybenzyl Ketoprofen Glucuronide diffusion extracellular to periplasm (4OH_KP_GLCtex)
   4-Hydroxybenzyl Ketoprofen Glucuronide [extracellular space] <=> 4-Hydroxybenzyl Ketoprofen Glucuronide [periplasm]

90. Glucuronate transport in via proton symport 4-Hydroxybenzyl Ketoprofen Glucuronide, periplasmatic (4OH_KP_GLCt2pp)
   4-Hydroxybenzyl Ketoprofen Glucuronide [periplasm] + proton [periplasm] => 4-Hydroxybenzyl Ketoprofen Glucuronide [cytosol] + proton [cytosol]

91. beta-glucuronidase reaction product export 4-Hydroxybenzyl Ketoprofen, periplasmatic (4OH_KPtepp)
   4-Hydroxybenzyl Ketoprofen [cytosol] => 4-Hydroxybenzyl Ketoprofen [periplasm]

92. 4-Hydroxybenzyl Ketoprofen diffusion extracellular to periplasm (4OH_KPtex)
   4-Hydroxybenzyl Ketoprofen [extracellular space] <=> 4-Hydroxybenzyl Ketoprofen [periplasm]

93. 4-Hydroxy Levamisole Glucuronide diffusion extracellular to periplasm (4OH_LEVOLE_GLCtex)
   4-Hydroxy Levamisole Glucuronide [extracellular space] <=> 4-Hydroxy Levamisole Glucuronide [periplasm]

94. Glucuronate transport in via proton symport 4-Hydroxy Levamisole Glucuronide, periplasmatic (4OH_LEVOLE_GLCt2pp)
   4-Hydroxy Levamisole Glucuronide [periplasm] + proton [periplasm] => 4-Hydroxy Levamisole Glucuronide [cytosol] + proton [cytosol]

95. beta-glucuronidase reaction product export 4-Hydroxy Levamisole (M1), periplasmatic (4OH_LEVOLEtepp)
   4-Hydroxy Levamisole (M1) [cytosol] => 4-Hydroxy Levamisole (M1) [periplasm]

96. 4-Hydroxy Levamisole (M1) diffusion extracellular to periplasm (4OH_LEVOLEtex)
   4-Hydroxy Levamisole (M1) [extracellular space] <=> 4-Hydroxy Levamisole (M1) [periplasm]

97. 4-Hydroxymethamphetamine Glucuronide diffusion extracellular to periplasm (4OH_METH_GLCtex)
   4-Hydroxymethamphetamine Glucuronide [extracellular space] <=> 4-Hydroxymethamphetamine Glucuronide [periplasm]

98. Glucuronate transport in via proton symport 4-Hydroxymethamphetamine Glucuronide, periplasmatic (4OH_METH_GLCt2pp)
   4-Hydroxymethamphetamine Glucuronide [periplasm] + proton [periplasm] => 4-Hydroxymethamphetamine Glucuronide [cytosol] + proton [cytosol]

99. beta-glucuronidase reaction product export 4-Hydroxymethamphetamine, periplasmatic (4OH_METHtepp)
   4-Hydroxymethamphetamine [cytosol] => 4-Hydroxymethamphetamine [periplasm]

100. 4-Hydroxymethamphetamine diffusion extracellular to periplasm (4OH_METHtex)
   4-Hydroxymethamphetamine [extracellular space] <=> 4-Hydroxymethamphetamine [periplasm]

101. 4-Hydroxypropranolol Glucuronide diffusion extracellular to periplasm (4OH_PROPL_GLCtex)
   4-Hydroxypropranolol Glucuronide [extracellular space] <=> 4-Hydroxypropranolol Glucuronide [periplasm]

102. Glucuronate transport in via proton symport 4-Hydroxypropranolol Glucuronide, periplasmatic (4OH_PROPL_GLCt2pp)
   4-Hydroxypropranolol Glucuronide [periplasm] + proton [periplasm] => 4-Hydroxypropranolol Glucuronide [cytosol] + proton [cytosol]

103. beta-glucuronidase reaction product export 4-Hydroxypropanolol, periplasmatic (4OH_PROPLtepp)
   4-Hydroxypropanolol [cytosol] => 4-Hydroxypropanolol [periplasm]

104. 4-Hydroxypropanolol diffusion extracellular to periplasm (4OH_PROPLtex)
   4-Hydroxypropanolol [extracellular space] <=> 4-Hydroxypropanolol [periplasm]

105. 4-Hydroxy Triazolam Glucuronide diffusion extracellular to periplasm (4OH_TRZ_GLCtex)
   4-Hydroxy Triazolam Glucuronide [extracellular space] <=> 4-Hydroxy Triazolam Glucuronide [periplasm]

106. Glucuronate transport in via proton symport 4-Hydroxy Triazolam Glucuronide, periplasmatic (4OH_TRZ_GLCt2pp)
   4-Hydroxy Triazolam Glucuronide [periplasm] + proton [periplasm] => 4-Hydroxy Triazolam Glucuronide [cytosol] + proton [cytosol]

107. beta-glucuronidase reaction product export 4-Hydroxytriazolam, periplasmatic (4OH_TRZtepp)
   4-Hydroxytriazolam [cytosol] => 4-Hydroxytriazolam [periplasm]

108. 4-Hydroxytriazolam diffusion extracellular to periplasm (4OH_TRZtex)
   4-Hydroxytriazolam [extracellular space] <=> 4-Hydroxytriazolam [periplasm]

109. 4-Hydroxyvoriconazole Glucuronide diffusion extracellular to periplasm (4OH_VCZ_GLCtex)
   4-Hydroxyvoriconazole Glucuronide [extracellular space] <=> 4-Hydroxyvoriconazole Glucuronide [periplasm]

110. Glucuronate transport in via proton symport 4-Hydroxyvoriconazole Glucuronide, periplasmatic (4OH_VCZ_GLCt2pp)
   4-Hydroxyvoriconazole Glucuronide [periplasm] + proton [periplasm] => 4-Hydroxyvoriconazole Glucuronide [cytosol] + proton [cytosol]

111. beta-glucuronidase reaction product export 4-Hydroxyvoriconazole, periplasmatic (4OH_VCZtepp)
   4-Hydroxyvoriconazole [cytosol] => 4-Hydroxyvoriconazole [periplasm]

112. 4-Hydroxyvoriconazole diffusion extracellular to periplasm (4OH_VCZtex)
   4-Hydroxyvoriconazole [extracellular space] <=> 4-Hydroxyvoriconazole [periplasm]

113. 5-aminosalicylic acid (Mesalamine) diffusion extracellular to periplasm (5ASAtex)
   5-Aminosalicylic Acid (Mesalamine) [extracellular space] <=> 5-Aminosalicylic Acid (Mesalamine) [periplasm]

114. 5-aminosalicylic acid permease, periplasmatic (5ASAppp)
   5-Aminosalicylic Acid (Mesalamine) [periplasm] <=> 5-Aminosalicylic Acid (Mesalamine) [cytosol]

115. 5-Fluorouracil diffusion extracellular to periplasm (5FURAtex)
   5-Fluorouracil [extracellular space] <=> 5-Fluorouracil [periplasm]

116. 5-Fluorouracil transport via Faciliated Diffusion, periplasmatic (5FURAtpp)
   5-Fluorouracil [periplasm] <=> 5-Fluorouracil [cytosol]

117. 5-Methyltetrahydrofolate diffusion extracellular to periplasm (5MTHFtex)
   5-Methyltetrahydrofolate [extracellular space] <=> 5-Methyltetrahydrofolate [periplasm]

118. 5-hydroxy-fluvastatin-glucuronide diffusion extracellular to periplasm (5OHFVSGLUtex)
   5-hydroxy-fluvastatin-glucuronide [extracellular space] <=> 5-hydroxy-fluvastatin-glucuronide [periplasm]

119. Glucuronate transport in via proton symport 5-hydroxy-fluvastatin-glucuronide, periplasmatic (5OHFVSGLUt2pp)
   5-hydroxy-fluvastatin-glucuronide [periplasm] + proton [periplasm] => 5-hydroxy-fluvastatin-glucuronide [cytosol] + proton [cytosol]

120. beta-glucuronidase reaction product export 5-hydroxy-fluvastatin, periplasmatic (5OHFVStepp)
   5-hydroxy-fluvastatin [cytosol] => 5-hydroxy-fluvastatin [periplasm]

121. 5-hydroxy-fluvastatin diffusion extracellular to periplasm (5OHFVStex)
   5-hydroxy-fluvastatin [extracellular space] <=> 5-hydroxy-fluvastatin [periplasm]

122. 5-Hydroxy-Sulfapyridine-O-Glucuronide diffusion extracellular to periplasm (5OH_SULFP_GLCtex)
   5-Hydroxy-Sulfapyridine-O-Glucuronide [extracellular space] <=> 5-Hydroxy-Sulfapyridine-O-Glucuronide [periplasm]

123. Glucuronate transport in via proton symport 5-Hydroxy-Sulfapyridine-O-Glucuronide, periplasmatic (5OH_SULFP_GLCt2pp)
   5-Hydroxy-Sulfapyridine-O-Glucuronide [periplasm] + proton [periplasm] => 5-Hydroxy-Sulfapyridine-O-Glucuronide [cytosol] + proton [cytosol]

124. beta-glucuronidase reaction product export 5-Hydroxy-Sulfapyridine, periplasmatic (5OH_SULFPtepp)
   5-Hydroxy-Sulfapyridine [cytosol] => 5-Hydroxy-Sulfapyridine [periplasm]

125. 5-Hydroxy-Sulfapyridine diffusion extracellular to periplasm (5OH_SULFPtex)
   5-Hydroxy-Sulfapyridine [extracellular space] <=> 5-Hydroxy-Sulfapyridine [periplasm]

126. 6-beta-OH-gliclazide-glucuronide diffusion extracellular to periplasm (6BHGLZGLCtex)
   6-beta-OH-gliclazide-glucuronide [extracellular space] <=> 6-beta-OH-gliclazide-glucuronide [periplasm]

127. Glucuronate transport in via proton symport 6-beta-OH-gliclazide-glucuronide, periplasmatic (6BHGLZGLCt2pp)
   6-beta-OH-gliclazide-glucuronide [periplasm] + proton [periplasm] => 6-beta-OH-gliclazide-glucuronide [cytosol] + proton [cytosol]

128. beta-glucuronidase reaction product export 6-beta-OH-gliclazide, periplasmatic (6BHGLZtepp)
   6-beta-OH-gliclazide [cytosol] => 6-beta-OH-gliclazide [periplasm]

129. 6-beta-OH-gliclazide diffusion extracellular to periplasm (6BHGLZtex)
   6-beta-OH-gliclazide [extracellular space] <=> 6-beta-OH-gliclazide [periplasm]

130. 6-hydroxy-fluvastatin-glucuronide diffusion extracellular to periplasm (6OHFVSGLUtex)
   6-hydroxy-fluvastatin-glucuronide [extracellular space] <=> 6-hydroxy-fluvastatin-glucuronide [periplasm]

131. Glucuronate transport in via proton symport 6-hydroxy-fluvastatin-glucuronide, periplasmatic (6OHFVSGLUt2pp)
   6-hydroxy-fluvastatin-glucuronide [periplasm] + proton [periplasm] => 6-hydroxy-fluvastatin-glucuronide [cytosol] + proton [cytosol]

132. beta-glucuronidase reaction product export 6-hydroxy-fluvastatin, periplasmatic (6OHFVStepp)
   6-hydroxy-fluvastatin [cytosol] => 6-hydroxy-fluvastatin [periplasm]

133. 6-hydroxy-fluvastatin diffusion extracellular to periplasm (6OHFVStex)
   6-hydroxy-fluvastatin [extracellular space] <=> 6-hydroxy-fluvastatin [periplasm]

134. 7-Aminoclonazepam diffusion extracellular to periplasm (7A_CZPtex)
   7-Aminoclonazepam [extracellular space] <=> 7-Aminoclonazepam [periplasm]

135. 7-beta-OH-gliclazide-glucuronide diffusion extracellular to periplasm (7BHGLZGLCtex)
   7-beta-OH-gliclazide-glucuronide [extracellular space] <=> 7-beta-OH-gliclazide-glucuronide [periplasm]

136. Glucuronate transport in via proton symport (in),7-beta-OH-gliclazide-glucuronide, periplasmatic (7BHGLZGLCt2pp)
   7-beta-OH-gliclazide-glucuronide [periplasm] + proton [periplasm] => 7-beta-OH-gliclazide-glucuronide [cytosol] + proton [cytosol]

137. beta-glucuronidase reaction product export,7-beta-OH-gliclazide, periplasmatic (7BHGLZtepp)
   7-beta-OH-gliclazide [cytosol] => 7-beta-OH-gliclazide [periplasm]

138. 7-beta-OH-gliclazide diffusion extracellular to periplasm (7BHGLZtex)
   7-beta-OH-gliclazide [extracellular space] <=> 7-beta-OH-gliclazide [periplasm]

139. 7-Dehydrochenodeoxycholate diffusion extracellular to periplasm (7DHCDCHOLtex)
   7-Dehydrochenodeoxycholate [extracellular space] <=> 7-Dehydrochenodeoxycholate [periplasm]

140. 3alpha,12alpha-Dihydroxy-7-oxo-5beta-cholanate diffusion extracellular to periplasm (7OCHOLATEtex)
   3alpha,12alpha-Dihydroxy-7-oxo-5beta-cholanate [extracellular space] <=> 3alpha,12alpha-Dihydroxy-7-oxo-5beta-cholanate [periplasm]

141. Bile acid transport, 7-Dehydrocholate, periplasmatic (BIACt4pp)
   3alpha,12alpha-Dihydroxy-7-oxo-5beta-cholanate [periplasm] + proton [periplasm] <=> 3alpha,12alpha-Dihydroxy-7-oxo-5beta-cholanate [cytosol] + proton [cytosol]

142. 7-hydroxy-Efavirenz Glucuronide diffusion extracellular to periplasm (7OH_EFV_GLCtex)
   7-hydroxy-Efavirenz Glucuronide [extracellular space] <=> 7-hydroxy-Efavirenz Glucuronide [periplasm]

143. Glucuronate transport in via proton symport 7-hydroxy-Efavirenz Glucuronide, periplasmatic (7OH_EFV_GLCt2pp)
   7-hydroxy-Efavirenz Glucuronide [periplasm] + proton [periplasm] => 7-hydroxy-Efavirenz Glucuronide [cytosol] + proton [cytosol]

144. beta-glucuronidase reaction product export 7-hydroxy-Efavirenz, periplasmatic (7OH_EFVtepp)
   7-hydroxy-Efavirenz [cytosol] => 7-hydroxy-Efavirenz [periplasm]

145. 7-hydroxy-Efavirenz diffusion extracellular to periplasm (7OH_EFVtex)
   7-hydroxy-Efavirenz [extracellular space] <=> 7-hydroxy-Efavirenz [periplasm]

146. 8,14-Dihydroxyefavirenz Glucuronide diffusion extracellular to periplasm (814DIOH_EFV_GLCtex)
   8,14-Dihydroxyefavirenz Glucuronide [extracellular space] <=> 8,14-Dihydroxyefavirenz Glucuronide [periplasm]

147. Glucuronate transport in via proton symport 8 14-Dihydroxyefavirenz Glucuronide, periplasmatic (814DIOH_EFV_GLCt2pp)
   8,14-Dihydroxyefavirenz Glucuronide [periplasm] + proton [periplasm] => 8,14-Dihydroxyefavirenz Glucuronide [cytosol] + proton [cytosol]

148. beta-glucuronidase reaction product export 8 14-Dihydroxyefavirenz, periplasmatic (814DIOH_EFVtepp)
   8,14-Dihydroxyefavirenz [cytosol] => 8,14-Dihydroxyefavirenz [periplasm]

149. 8,14-Dihydroxyefavirenz diffusion extracellular to periplasm (814DIOH_EFVtex)
   8,14-Dihydroxyefavirenz [extracellular space] <=> 8,14-Dihydroxyefavirenz [periplasm]

150. 8-hydroxy-Efavirenz Glucuronide diffusion extracellular to periplasm (8OH_EFV_GLCtex)
   8-hydroxy-Efavirenz Glucuronide [extracellular space] <=> 8-hydroxy-Efavirenz Glucuronide [periplasm]

151. Glucuronate transport in via proton symport 8-hydroxy-Efavirenz Glucuronide, periplasmatic (8OH_EFV_GLCt2pp)
   8-hydroxy-Efavirenz Glucuronide [periplasm] + proton [periplasm] => 8-hydroxy-Efavirenz Glucuronide [cytosol] + proton [cytosol]

152. beta-glucuronidase reaction product export 8-hydroxy-Efavirenz, periplasmatic (8OH_EFVtepp)
   8-hydroxy-Efavirenz [cytosol] => 8-hydroxy-Efavirenz [periplasm]

153. 8-hydroxy-Efavirenz diffusion extracellular to periplasm (8OH_EFVtex)
   8-hydroxy-Efavirenz [extracellular space] <=> 8-hydroxy-Efavirenz [periplasm]

154. N-Acetyl-5-Aminosalicylic Acid permease, periplasmatic (AC5ASAppp)
   N-Acetyl-5-Aminosalicylic Acid [cytosol] <=> N-Acetyl-5-Aminosalicylic Acid [periplasm]

155. N-Acetyl-5-Aminosalicylic Acid diffusion extracellular to periplasm (AC5ASAtex)
   N-Acetyl-5-Aminosalicylic Acid [extracellular space] <=> N-Acetyl-5-Aminosalicylic Acid [periplasm]

156. acetoacetate diffusion extracellular to periplasm (ACACtex)
   Acetoacetate [extracellular space] <=> Acetoacetate [periplasm]

157. Acetoacetate Transport via Proton Symport, periplasmatic (ACACt2pp)
   Acetoacetate [periplasm] + proton [periplasm] <=> Acetoacetate [cytosol] + proton [cytosol]

158. acetaldehyde diffusion extracellular to periplasm (ACALDtex)
   Acetaldehyde [extracellular space] <=> Acetaldehyde [periplasm]

159. Acetaldehyde Reversible Transport, periplasmatic (ACALDtpp)
   Acetaldehyde [periplasm] <=> Acetaldehyde [cytosol]

160. N-acetyl-D-glucosamine diffusion extracellular to periplasm (ACGAMtex)
   N-acetyl-D-glucosamine [extracellular space] <=> N-acetyl-D-glucosamine [periplasm]

161. N-Acetyl-D-glucosamine transport via PEP:Pyr PTS, periplasmatic (ACGAptspp)
   N-acetyl-D-glucosamine [periplasm] + Phosphoenolpyruvate [cytosol] => N-acetyl-D-glucosamine 6-phosphate(2-) [cytosol] + Pyruvate [cytosol]

162. N-Acetylisoniazid permease, periplasmatic (ACISNZDppp)
   N-Acetylisoniazid [cytosol] <=> N-Acetylisoniazid [periplasm]

163. N-Acetylisoniazid diffusion extracellular to periplasm (ACISNZDtex)
   N-Acetylisoniazid [extracellular space] <=> N-Acetylisoniazid [periplasm]

164. Acetaminophen glucuronide diffusion extracellular to periplasm (ACMPGLUtex)
   Acetaminophen glucuronide [extracellular space] <=> Acetaminophen glucuronide [periplasm]

165. Glucuronate transport in via proton symport Acetaminophen glucuronide, periplasmatic (ACMPGLUt2pp)
   Acetaminophen glucuronide [periplasm] + proton [periplasm] => Acetaminophen glucuronide [cytosol] + proton [cytosol]

166. Acetaminophen Glucuronide diffusion extracellular to periplasm (ACMP_GLCtex)
   Acetaminophen Glucuronide [extracellular space] <=> Acetaminophen Glucuronide [periplasm]

167. Glucuronate transport in via proton symport Acetaminophen Glucuronide, periplasmatic (ACMP_GLCt2pp)
   Acetaminophen Glucuronide [periplasm] + proton [periplasm] => Acetaminophen Glucuronide [cytosol] + proton [cytosol]

168. beta-glucuronidase reaction product export Acetaminophen, periplasmatic (ACMPtepp)
   acetaminophen/ paracetamol [cytosol] => acetaminophen/ paracetamol [periplasm]

169. acetaminophen/ paracetamol diffusion extracellular to periplasm (ACMPtex)
   acetaminophen/ paracetamol [extracellular space] <=> acetaminophen/ paracetamol [periplasm]

170. Acetyl 4-Aminobenzoylglycine Glucuronide diffusion extracellular to periplasm (AC_AMN_B_GLY_GLCtex)
   Acetyl 4-Aminobenzoylglycine Glucuronide [extracellular space] <=> Acetyl 4-Aminobenzoylglycine Glucuronide [periplasm]

171. Glucuronate transport in via proton symport Acetyl 4-Aminobenzoylglycine Glucuronide, periplasmatic (AC_AMN_B_GLY_GLCt2pp)
   Acetyl 4-Aminobenzoylglycine Glucuronide [periplasm] + proton [periplasm] => Acetyl 4-Aminobenzoylglycine Glucuronide [cytosol] + proton [cytosol]

172. beta-glucuronidase reaction product export Acetyl 4-Aminobenzoylglycine, periplasmatic (AC_AMN_B_GLYtepp)
   Acetyl 4-Aminobenzoylglycine [cytosol] => Acetyl 4-Aminobenzoylglycine [periplasm]

173. Acetyl 4-Aminobenzoylglycine diffusion extracellular to periplasm (AC_AMN_B_GLYtex)
   Acetyl 4-Aminobenzoylglycine [extracellular space] <=> Acetyl 4-Aminobenzoylglycine [periplasm]

174. acetate diffusion extracellular to periplasm (ACtex)
   Acetate [extracellular space] <=> Acetate [periplasm]

175. acetate transporter, periplasmatic (ACtrpp)
   Acetate [periplasm] <=> Acetate [cytosol]

176. Adenosine diffusion extracellular to periplasm (ADNtex)
   Adenosine [extracellular space] <=> Adenosine [periplasm]

177. Adenosine Transport Cnt3, periplasmatic (ADNCNT3tcpp)
   Adenosine [periplasm] + proton [periplasm] <=> Adenosine [cytosol] + proton [cytosol]

178. Adenosylcobalamin diffusion extracellular to periplasm (ADOCBLtex)
   Adenosylcobalamin [extracellular space] <=> Adenosylcobalamin [periplasm]

179. Adenosylcobalamin transport via ABC system, periplasmatic (ADOCBLabcpp)
   Adenosylcobalamin [periplasm] + ATP [cytosol] + Water [cytosol] => Adenosylcobalamin [cytosol] + ADP [cytosol] + proton [cytosol] + hydrogenphosphate [cytosol]

180. Release of B12 by SIMPle Diffusion, periplasmatic (CBLTDepp)
   Adenosylcobalamin [cytosol] => Adenosylcobalamin [periplasm]